De Novo Triacylglycerol Biosynthesis TG(18:0/20:4(5Z,8Z,11Z,14Z)/22:5(7Z,10Z,13Z,16Z,19Z)) (SMP0066027, PW067037)

Organism: Mus musculus
Category: Metabolite Pathway / Metabolic
Propagated by homology from SMP0018645

Description:
A triglyceride (TG, triacylglycerol, TAG, or triacylglyceride) is an ester derived from glycerol and three fatty acids. Triglycerides are the main constituents of body fat in humans and other animals, as well as vegetable fat. They are also present in the blood to enable the bidirectional transference of adipose fat and blood glucose from the liver, and are a major component of human skin oils (Wikipedia). De novo biosynthesis of triglycerides is also known as the phosphatidic acid pathway, and it is mainly associated with the liver and adipose tissue. All membrane-localized enzymes are coloured dark green in the image. First, dihydroxyacetone phosphate (or glycerone phosphate) from glycolysis is used by the cytosolic enzyme glycerol-3-phosphate dehydrogenase [NAD(+)] to synthesize sn-glycerol 3-phosphate. Second, the mitochondrial outer membrane enzyme glycerol-3-phosphate acyltransferase esterifies an acyl-group to the sn-1 position of sn-glycerol 3-phosphate to form 1-acyl-sn-glycerol 3-phosphate (lysophosphatidic acid or LPA). The next three steps are localized to the endoplasmic reticulum membrane. The enzyme 1-acyl-sn-glycerol-3-phosphate acyltransferase converts LPA into phosphatidic acid (1,2-diacyl-sn-glycerol 3-phosphate) by esterifying an acyl-group to the sn-2 position of the glycerol backbone. Next, magnesium-dependent phosphatidate phosphatase catalyzes the conversion of phosphatidic acid into diacylglycerol. Last, the enzyme diacylglycerol O-acyltransferase synthesizes triacylglycerol from diacylglycerol and a fatty acyl-CoA.

Proteins:
Diacylglycerol O-acyltransferase 1 (Dgat1, Q9Z2A7); Glycerol-3-phosphate acyltransferase 1, mitochondrial (Gpam, Q61586); Phosphatidate phosphatase LPIN1 (Lpin1, Q91ZP3); 1-acyl-sn-glycerol-3-phosphate acyltransferase beta (Agpat2, Q8K3K7); Glycerol-3-phosphate dehydrogenase [NAD(+)], cytoplasmic (Gpd1, P13707)

Metabolites:
Arachidonyl-CoA; Clupanodonoyl-CoA; Coenzyme A; DG(18:0/20:4(5Z,8Z,11Z,14Z)/0:0); Dihydroxyacetone phosphate; Glycerol 3-phosphate; Hydrogen Ion; LPA(18:0/0:0); NAD; NADH; PA(18:0/20:4(5Z,8Z,11Z,14Z)); Phosphate; Stearoyl-CoA; TG(18:0/20:4(5Z,8Z,11Z,14Z)/22:5(7Z,10Z,13Z,16Z,19Z)); Water

Steps:
1. NADH + Dihydroxyacetone phosphate + Hydrogen Ion => NAD + Glycerol 3-phosphate; enzyme: Glycerol-3-phosphate dehydrogenase [NAD(+)], cytoplasmic (Gpd1)
2. Stearoyl-CoA + Glycerol 3-phosphate => Coenzyme A + LPA(18:0/0:0); enzyme: Glycerol-3-phosphate acyltransferase 1, mitochondrial (Gpam)
3. Transport: LPA(18:0/0:0) [Mitochondrial Outer Membrane] => LPA(18:0/0:0) [Endoplasmic Reticulum Membrane]
4. LPA(18:0/0:0) + Arachidonyl-CoA => Coenzyme A + PA(18:0/20:4(5Z,8Z,11Z,14Z)); enzyme: 1-acyl-sn-glycerol-3-phosphate acyltransferase beta (Agpat2)
5. Water + PA(18:0/20:4(5Z,8Z,11Z,14Z)) => DG(18:0/20:4(5Z,8Z,11Z,14Z)/0:0) + Phosphate; enzyme: Phosphatidate phosphatase LPIN1 (Lpin1)
6. Clupanodonoyl-CoA + DG(18:0/20:4(5Z,8Z,11Z,14Z)/0:0) => Coenzyme A + TG(18:0/20:4(5Z,8Z,11Z,14Z)/22:5(7Z,10Z,13Z,16Z,19Z)); enzyme: Diacylglycerol O-acyltransferase 1 (Dgat1)

Linked pathways:
Glycolysis via Dihydroxyacetone phosphate

References:
PMID 8944226, PMID 3027100, PMID 3755721, PMID 3015943, PMID 11792863, PMID 11138012, PMID 16141072